Path2Models BMID000000140934: genome-scale metabolic model of Robiginitalea biformata (strain ATCC BAA-864 / HTCC2501 / KCTC 12146)
Generated automatically from KEGG and MetaCyc with the SuBliMinaL Toolbox for the Path2Models project (PMID 24180668). The file also holds 1858 placeholder transport steps without genes, one for each metabolite, which are not listed.

The model has 1872 reactions, 3653 metabolites and 1235 genes. Metabolites by compartment: intracellular 1810, extracellular 1810, biomass 33.
The model assigns no subsystems; reactions are grouped by the KEGG pathway of their KEGG reaction, so a group may be only a fragment of its pathway. Arrows are two-way because the pipeline did not curate directions.

Subsystems (reactions, genes):
- Reactions with no subsystem: 769, 405
- Purine metabolism: 81, 94
- Pyrimidine metabolism: 69, 76
- Arginine and proline metabolism: 51, 66
- Fatty acid biosynthesis: 44, 19
- Pyruvate metabolism: 41, 57
- Glycolysis / Gluconeogenesis: 40, 63
- Glycine, serine and threonine metabolism: 33, 56
- Phenylalanine, tyrosine and tryptophan biosynthesis: 33, 44
- Carbon fixation pathways in prokaryotes: 30, 57
- Glyoxylate and dicarboxylate metabolism: 30, 40
- Starch and sucrose metabolism: 29, 31
- Alanine, aspartate and glutamate metabolism: 29, 59
- Cysteine and methionine metabolism: 28, 37
- Methane metabolism: 27, 47
- One carbon pool by folate: 27, 22
- Citrate cycle (TCA cycle): 26, 39
- Amino sugar and nucleotide sugar metabolism: 26, 42
- Fatty acid degradation: 26, 15
- Folate biosynthesis: 26, 25
- Porphyrin and chlorophyll metabolism: 26, 32
- Valine, leucine and isoleucine biosynthesis: 25, 23
- Pentose phosphate pathway: 23, 49
- Valine, leucine and isoleucine degradation: 23, 24
- Aminoacyl-tRNA biosynthesis: 22, 48
- Carotenoid biosynthesis: 22, 5
- Tryptophan metabolism: 21, 22
- Butanoate metabolism: 21, 27
- Nicotinate and nicotinamide metabolism: 21, 16
- Carbon fixation in photosynthetic organisms: 20, 47
- Fatty acid elongation: 20, 7
- Glycerophospholipid metabolism: 19, 24
- Pantothenate and CoA biosynthesis: 18, 27
- Histidine metabolism: 18, 28
- Phenylalanine metabolism: 18, 24
- Glutathione metabolism: 17, 17
- Ubiquinone and other terpenoid-quinone biosynthesis: 17, 20
- Nitrogen metabolism: 16, 27
- Lysine biosynthesis: 16, 24
- Vitamin B6 metabolism: 16, 12
- Biotin metabolism: 16, 16
- Fructose and mannose metabolism: 15, 30
- Pentose and glucuronate interconversions: 15, 16
- Peptidoglycan biosynthesis: 15, 21
- Terpenoid backbone biosynthesis: 13, 13
- alpha-Linolenic acid metabolism: 13, 6
- Biosynthesis of unsaturated fatty acids: 12, 11
- Sulfur metabolism: 12, 18
- Lipopolysaccharide biosynthesis: 12, 21
- Propanoate metabolism: 11, 15
- Galactose metabolism: 11, 9
- Lysine degradation: 11, 16
- Benzoate degradation: 11, 14
- Riboflavin metabolism: 11, 12
- Cyanoamino acid metabolism: 10, 14
- Selenocompound metabolism: 10, 18
- Steroid degradation: 10, 2
- Toluene degradation: 9, 4
- Tyrosine metabolism: 8, 13
- Glycerolipid metabolism: 8, 12
- D-Glutamine and D-glutamate metabolism: 7, 24
- Chlorocyclohexane and chlorobenzene degradation: 7, 4
- Thiamine metabolism: 7, 7
- Aminobenzoate degradation: 7, 5
- Ascorbate and aldarate metabolism: 5, 10
- Taurine and hypotaurine metabolism: 5, 17
- C5-Branched dibasic acid metabolism: 5, 9
- Phenylpropanoid biosynthesis: 5, 3
- beta-Alanine metabolism: 4, 5
- Styrene degradation: 4, 6
- Polyketide sugar unit biosynthesis: 4, 10
- Streptomycin biosynthesis: 4, 10
- Lipoic acid metabolism: 4, 2
- Synthesis and degradation of ketone bodies: 3, 4
- Glucosinolate biosynthesis: 3, 3
- Geraniol degradation: 3, 2
- Penicillin and cephalosporin biosynthesis: 3, 7
- Tropane, piperidine and pyridine alkaloid biosynthesis: 3, 8
- Caprolactam degradation: 3, 6
- D-Arginine and D-ornithine metabolism: 3, 1
- D-Alanine metabolism: 3, 5
- Chloroalkane and chloroalkene degradation: 3, 1
- Steroid hormone biosynthesis: 3, 2
- Xylene degradation: 3, 2
- Inositol phosphate metabolism: 2, 3
- Novobiocin biosynthesis: 2, 7
- Isoquinoline alkaloid biosynthesis: 2, 5
- Fluorobenzoate degradation: 2, 1
- Phosphonate and phosphinate metabolism: 2, 2
- Linoleic acid metabolism: 2, 2
- Glycosphingolipid biosynthesis - ganglio series: 2, 1
- Glycosaminoglycan degradation: 2, 1
- Dioxin degradation: 2, 2
- Biosynthesis of siderophore group nonribosomal peptides: 1, 2
- Polycyclic aromatic hydrocarbon degradation: 1, 1
- Benzoxazinoid biosynthesis: 1, 3
- Biosynthesis of vancomycin group antibiotics: 1, 3
- Tetracycline biosynthesis: 1, 4
- Aflatoxin biosynthesis: 1, 4
- Arachidonic acid metabolism: 1, 2
- Zeatin biosynthesis: 1, 1
- N-Glycan biosynthesis: 1, 1
- Biosynthesis of ansamycins: 1, 2
- Limonene and pinene degradation: 1, 1
- Ethylbenzene degradation: 1, 1
- Nitrotoluene degradation: 1, 1
- Brassinosteroid biosynthesis: 1, 1
- Retinol metabolism: 1, 1
- Butirosin and neomycin biosynthesis: 1, 1
- Primary bile acid biosynthesis: 1, 0
- Atrazine degradation: 1, 1
- Sphingolipid metabolism: 1, 4

Biomass reaction BIOMASS_REACTION: glycine + L-tyrosine zwitterion + L-aspartate(1-) + L-lysinium(1+) + L-threonine zwitterion + L-isoleucine zwitterion + L-leucine zwitterion + L-valine zwitterion + L-argininium(1+) + L-asparagine zwitterion + glutamate(1-) + L-glutamine zwitterion + L-proline + L-histidine zwitterion + L-alanine zwitterion + L-serine + L-cysteine zwitterion + L-methionine zwitterion + L-phenylalanine + L-tryptophan zwitterion + AMP + GMP(3-) + CMP + UMP(2-) + dAMP + dGMP(2-) + dCMP(2-) + dTMP + glycogen + ATP => ADP + phosphate + biomass